Keratan sulfate synthesis in Homo sapiens
Subsystem of Model Exported from COBRA Toolbox (h-escoffier/MetabolicMediaLibrary), a genome-scale metabolic model of Homo sapiens. It holds 59 reactions and 21 genes.

reaction | equation | compartment | EC | gene rule | PMID
G14T18g: Beta-N-Acetylglucosaminylglycopeptide Beta-1, 4-Galactosyltransferase, Golgi | 2 Uridine-5'-Diphosphate-D-Galactose + Core 4 => 2 H+ + 2 Uridine Diphosphate + Keratan Sulfate Ii Biosynthesis, Precursor 1 | Golgi | 2.4.1.38 | B4GALT3 or B4GALT2 or B4GALT2 or B4GALT1 or B4GALT5 | 10747980, 12512857, 1903938, 3094506, 3144273, 9405390, 9435216
S23T4g: Beta-Galactoside Alpha-2, 3-Sialyltransferase | Cytidine-5'-Monophosphate-N-Acetyl-Beta-Neuraminate + Keratan Sulfate Ii Biosynthesis, Precursor 1 => H+ + Keratan Sulfate Ii Boisynthesis, Precursor 2 + Cytidine 5'-Monophosphate | Golgi | 2.4.99.4 | ST3GAL4 or ST3GAL1 or ST3GAL2 or ST3GAL1 | 10504389, 7901202, 8027041, 8288606, 8920913
AG13T16g: N-Acetyllactosaminide Beta-1, 3-N-Acetylglucosaminyltransferase, Golgi Apparatus | Uridine-5'-Diphosphate-N-Acetyl-Alpha-D-Glucosamine + Keratan Sulfate Ii Boisynthesis, Precursor 2 => H+ + Uridine Diphosphate + Keratan Sulfate Ii Biosynthesis, Precursor 3 | Golgi | 2.4.1.149 | B3GNT4 or B3GNT2 or B4GAT1 or QTGAL or B3GNT8 or B3GNT7 or B3GNT8 or B3GNT2 or B3GNT3 | 10747980, 11042166, 12061784, 12512857, 15560372, 15620693, 9405606
G14T19g: Beta-N-Acetylglucosaminylglycopeptide Beta-1, 4-Galactosyltransferase, Golgi | Uridine-5'-Diphosphate-D-Galactose + Keratan Sulfate Ii Biosynthesis, Precursor 3 => H+ + Uridine Diphosphate + Keratan Sulfate Ii Biosynthesis, Precursor 4 | Golgi | 2.4.1.38 | B4GALT5 or B4GALT2 or B4GALT3 or B4GALT2 or B4GALT1 | 10747980, 12512857, 1903938, 3094506, 3144273, 9405390, 9435216
AG13T17g: N-Acetyllactosaminide Beta-1, 3-N-Acetylglucosaminyltransferase, Golgi Apparatus | Uridine-5'-Diphosphate-N-Acetyl-Alpha-D-Glucosamine + Keratan Sulfate Ii Biosynthesis, Precursor 4 => H+ + Uridine Diphosphate + Keratan Sulfate Ii Biosynthesis, Precursor 5 | Golgi | 2.4.1.149 | B3GNT2 or B4GAT1 or B3GNT2 or B3GNT8 or B3GNT7 or B3GNT8 or QTGAL or B3GNT4 or B3GNT3 | 10747980, 11042166, 12061784, 12512857, 15560372, 15620693, 9405606
S6T16g: Galactose/N-Acetylglucosamine 6-O-Sulfotransferase, Golgi Apparatus | Keratan Sulfate Ii Biosynthesis, Precursor 5 + 3'-Phosphoadenylyl Sulfate => H+ + Keratan Sulfate Ii Biosynthesis, Precursor 6 + Adenosine 3,5-Bismonophosphate | Golgi | 2.8.2.5 | CHST5 or CHST2 or CHST5 or CHST4 or CHST6 | 10330415, 10491328, 10913333, 11278593, 12403612, 12855678, 9722682
G14T20g: Beta-N-Acetylglucosaminylglycopeptide Beta-1, 4-Galactosyltransferase, Golgi | Uridine-5'-Diphosphate-D-Galactose + Keratan Sulfate Ii Biosynthesis, Precursor 6 => H+ + Uridine Diphosphate + Keratan Sulfate Ii Biosynthesis, Precursor 7 | Golgi | 2.4.1.38 | B4GALT3 or B4GALT1 or B4GALT2 or B4GALT2 or B4GALT5 | 10747980, 12512857, 1903938, 3094506, 3144273, 9405390, 9435216
AG13T18g: N-Acetyllactosaminide Beta-1, 3-N-Acetylglucosaminyltransferase, Golgi Apparatus | Uridine-5'-Diphosphate-N-Acetyl-Alpha-D-Glucosamine + Keratan Sulfate Ii Biosynthesis, Precursor 7 => H+ + Uridine Diphosphate + Keratan Sulfate Ii Biosynthesis, Precursor 8 | Golgi | 2.4.1.149 | B3GNT2 or B4GAT1 or B3GNT2 or B3GNT8 or B3GNT7 or B3GNT8 or QTGAL or B3GNT4 or B3GNT3 | 10747980, 11042166, 12061784, 12512857, 15560372, 15620693, 9405606
S6T17g: Galactose/N-Acetylglucosamine 6-O-Sulfotransferase, Golgi Apparatus | Keratan Sulfate Ii Biosynthesis, Precursor 8 + 3'-Phosphoadenylyl Sulfate => H+ + Keratan Sulfate Ii Biosynthesis, Precursor 9 + Adenosine 3,5-Bismonophosphate | Golgi | 2.8.2.5 | CHST5 or CHST2 or CHST5 or CHST4 or CHST6 | 10330415, 10491328, 10913333, 11278593, 12403612, 12855678, 9722682
G14T21g: Beta-N-Acetylglucosaminylglycopeptide Beta-1, 4-Galactosyltransferase, Golgi | Uridine-5'-Diphosphate-D-Galactose + Keratan Sulfate Ii Biosynthesis, Precursor 9 => H+ + Uridine Diphosphate + Keratan Sulfate Ii Biosynthesis, Precursor 10 | Golgi | 2.4.1.38 | B4GALT3 or B4GALT1 or B4GALT2 or B4GALT2 or B4GALT5 | 10747980, 12512857, 3094506, 3144273, 9405390, 9435216
S6T18g: Galactose/N-Acetylglucosamine 6-O-Sulfotransferase, Golgi Apparatus | Keratan Sulfate Ii Biosynthesis, Precursor 10 + 3'-Phosphoadenylyl Sulfate => H+ + Adenosine 3,5-Bismonophosphate + Keratan Sulfate Ii (Core 4-Linked) | Golgi | 2.8.2.5 | CHST1 or CHST3 | 12403612, 8991509, 9405439, 9714738
S23T2g: Beta-Galactoside Alpha-2, 3-Sialyltransferase (Core 2) | Core 2 + Cytidine-5'-Monophosphate-N-Acetyl-Beta-Neuraminate => H+ + Cytidine 5'-Monophosphate + Keratan Sulfate Ii Biosynthesis, Precursor 1 | Golgi | 2.4.99.4 | ST3GAL4 or ST3GAL1 or ST3GAL2 or ST3GAL1 | 10504389, 7901202, 8027041, 8288606, 8920913
G14T2g: Beta-N-Acetylglucosaminylglycopeptide Beta-1, 4-Galactosyltransferase, Golgi | Uridine-5'-Diphosphate-D-Galactose + Keratan Sulfate Ii Biosynthesis, Precursor 1 => H+ + Uridine Diphosphate + Keratan Sulfate Ii Biosynthesis, Precursor 2 | Golgi | 2.4.1.38 | B4GALT3 or B4GALT1 or B4GALT2 or B4GALT2 or B4GALT5 | 12512857, 1903938, 3094506, 3144273, 9405390, 9435216
AG13T1g: N-Acetyllactosaminide Beta-1, 3-N-Acetylglucosaminyltransferase, Golgi Apparatus | Uridine-5'-Diphosphate-N-Acetyl-Alpha-D-Glucosamine + Keratan Sulfate Ii Biosynthesis, Precursor 2 => H+ + Uridine Diphosphate + Keratan Sulfate Ii Biosynthesis, Precursor 3 | Golgi | 2.4.1.149 | B4GAT1 or B3GNT2 or B3GNT7 or B3GNT8 or B3GNT8 or QTGAL or B3GNT3 or B3GNT2 or B3GNT4 | 10747980, 11042166, 12061784, 12512857, 15560372, 15620693, 9405606
G14T3g: Beta-N-Acetylglucosaminylglycopeptide Beta-1, 4-Galactosyltransferase, Golgi | Uridine-5'-Diphosphate-D-Galactose + Keratan Sulfate Ii Biosynthesis, Precursor 3 => H+ + Uridine Diphosphate + Keratan Sulfate Ii Biosynthesis, Precursor 4 | Golgi | 2.4.1.38 | B4GALT3 or B4GALT1 or B4GALT2 or B4GALT2 or B4GALT5 | 12512857, 1903938, 3094506, 3144273, 9405390, 9435216
AG13T2g: N-Acetyllactosaminide Beta-1, 3-N-Acetylglucosaminyltransferase, Golgi Apparatus | Uridine-5'-Diphosphate-N-Acetyl-Alpha-D-Glucosamine + Keratan Sulfate Ii Biosynthesis, Precursor 4 => H+ + Uridine Diphosphate + Keratan Sulfate Ii Biosynthesis, Precursor 5 | Golgi | 2.4.1.149 | B3GNT4 or B3GNT8 or B4GAT1 or QTGAL or B3GNT8 or B3GNT7 or B3GNT3 or B3GNT2 or B3GNT2 | 10747980, 11042166, 12061784, 12512857, 15560372, 15620693, 9405606
S6T1g: Galactose/N-Acetylglucosamine 6-O-Sulfotransferase, Golgi Apparatus | Keratan Sulfate Ii Biosynthesis, Precursor 5 + 3'-Phosphoadenylyl Sulfate => H+ + Keratan Sulfate Ii Biosynthesis, Precursor 6 + Adenosine 3,5-Bismonophosphate | Golgi | 3.1.6.12 | CHST5 or CHST2 or CHST5 or CHST4 or CHST6 | 10330415, 10491328, 10913333, 11278593, 12403612, 12855678, 9722682
G14T4g: Beta-N-Acetylglucosaminylglycopeptide Beta-1, 4-Galactosyltransferase, Golgi | Uridine-5'-Diphosphate-D-Galactose + Keratan Sulfate Ii Biosynthesis, Precursor 6 => H+ + Uridine Diphosphate + Keratan Sulfate Ii Biosynthesis, Precursor 7 | Golgi | 2.4.1.38 | B4GALT3 or B4GALT1 or B4GALT2 or B4GALT2 or B4GALT5 | 12512857, 1903938, 3094506, 3144273, 9405390, 9435216
AG13T3g: N-Acetyllactosaminide Beta-1, 3-N-Acetylglucosaminyltransferase, Golgi Apparatus | Uridine-5'-Diphosphate-N-Acetyl-Alpha-D-Glucosamine + Keratan Sulfate Ii Biosynthesis, Precursor 7 => H+ + Uridine Diphosphate + Keratan Sulfate Ii Biosynthesis, Precursor 8 | Golgi | 2.4.1.149 | B3GNT3 or B4GAT1 or B3GNT8 or B3GNT2 or B3GNT4 or B3GNT8 or B3GNT2 or B3GNT7 or QTGAL | 10747980, 11042166, 12061784, 12512857, 15560372, 15620693, 9405606
S6T2g: Galactose/N-Acetylglucosamine 6-O-Sulfotransferase, Golgi Apparatus | Keratan Sulfate Ii Biosynthesis, Precursor 8 + 3'-Phosphoadenylyl Sulfate => H+ + Keratan Sulfate Ii Biosynthesis, Precursor 9 + Adenosine 3,5-Bismonophosphate | Golgi | - | CHST5 or CHST2 or CHST5 or CHST4 or CHST6 | 10330415, 10491328, 10913333, 11278593, 12403612, 12855678, 9722682
G14T5g: Beta-N-Acetylglucosaminylglycopeptide Beta-1, 4-Galactosyltransferase, Golgi | Uridine-5'-Diphosphate-D-Galactose + Keratan Sulfate Ii Biosynthesis, Precursor 9 => H+ + Uridine Diphosphate + Keratan Sulfate Ii Biosynthesis, Precursor 10 | Golgi | 2.4.1.38 | B4GALT5 or B4GALT1 or B4GALT2 or B4GALT2 or B4GALT3 | 12512857, 1903938, 3094506, 3144273, 9405390, 9435216
S6T3g: Galactose/N-Acetylglucosamine 6-O-Sulfotransferase, Golgi Apparatus | Keratan Sulfate Ii Biosynthesis, Precursor 10 + 3'-Phosphoadenylyl Sulfate => H+ + Adenosine 3,5-Bismonophosphate + Keratan Sulfate Ii (Core 2-Linked) | Golgi | - | CHST1 or CHST3 | 12403612, 8991509, 9405439, 9714738
S23T3g: Beta-Galactoside Alpha-2, 3-Sialyltransferase (Complex N-Glycan) | Cytidine-5'-Monophosphate-N-Acetyl-Beta-Neuraminate + {[Galactosyl-(1,4)-N-Acetyl-Glucosaminyl-(1,2)-Mannosyl-(1,3)-],[N-Acetyl-Glucosaminyl-(1,2)-Mannosyl-(1,6)-]Mannosyl-(1,4)-N-Acetyl-Glucosaminyl-(1,4)-[Fucosyl-(1,6)]-N-Acetyl-Glucosaminyl}Asparagine => H+ + Keratan Sulfate I Biosynthesis, Precursor 1 + Cytidine 5'-Monophosphate | Golgi | 2.4.99.6 | ST3GAL3 or ST3GAL3 or ST3GAL3 or ST3GAL3 or ST3GAL3 or ST3GAL3 or ST3GAL3 or ST3GAL3 or ST3GAL3 or ST3GAL3 or ST3GAL3 | 8333853
AG13T4g: N-Acetyllactosaminide Beta-1, 3-N-Acetylglucosaminyltransferase, Golgi Apparatus | Uridine-5'-Diphosphate-N-Acetyl-Alpha-D-Glucosamine + Keratan Sulfate I Biosynthesis, Precursor 1 => H+ + Uridine Diphosphate + Keratan Sulfate I Biosynthesis, Precursor 2 | Golgi | 2.4.1.149 | B4GAT1 or B3GNT2 or B3GNT7 or B3GNT3 or B3GNT8 or QTGAL or B3GNT8 or B3GNT2 or B3GNT4 | 10747980, 11042166, 12061784, 12512857, 15560372, 15620693, 9405606
G14T6g: Beta-N-Acetylglucosaminylglycopeptide Beta-1, 4-Galactosyltransferase, Golgi | Uridine-5'-Diphosphate-D-Galactose + Keratan Sulfate I Biosynthesis, Precursor 2 => H+ + Uridine Diphosphate + Keratan Sulfate I Biosynthesis, Precursor 3 | Golgi | 2.4.1.38 | B4GALT3 or B4GALT1 or B4GALT2 or B4GALT2 or B4GALT5 | 12512857, 1903938, 3094506, 3144273, 9405390, 9435216
AG13T5g: N-Acetyllactosaminide Beta-1, 3-N-Acetylglucosaminyltransferase, Golgi Apparatus | Uridine-5'-Diphosphate-N-Acetyl-Alpha-D-Glucosamine + Keratan Sulfate I Biosynthesis, Precursor 3 => H+ + Uridine Diphosphate + Keratan Sulfate I Biosynthesis, Precursor 4 | Golgi | 2.4.1.149 | B3GNT4 or B3GNT8 or B4GAT1 or QTGAL or B3GNT8 or B3GNT7 or B3GNT3 or B3GNT2 or B3GNT2 | 10747980, 11042166, 12061784, 12512857, 15560372, 15620693, 9405606
S6T4g: Galactose/N-Acetylglucosamine 6-O-Sulfotransferase, Golgi Apparatus | Keratan Sulfate I Biosynthesis, Precursor 4 + 3'-Phosphoadenylyl Sulfate => H+ + Keratan Sulfate I Biosynthesis, Precursor 5 + Adenosine 3,5-Bismonophosphate | Golgi | - | CHST5 or CHST2 or CHST5 or CHST4 or CHST6 | 10330415, 10491328, 10913333, 11278593, 12403612, 12855678, 9722682
G14T7g: Beta-N-Acetylglucosaminylglycopeptide Beta-1, 4-Galactosyltransferase, Golgi | Uridine-5'-Diphosphate-D-Galactose + Keratan Sulfate I Biosynthesis, Precursor 5 => H+ + Uridine Diphosphate + Keratan Sulfate I Biosynthesis, Precursor 6 | Golgi | 2.4.1.38 | B4GALT2 or B4GALT3 or B4GALT1 or B4GALT5 or B4GALT2 | 12512857, 1903938, 3094506, 3144273, 9405390, 9435216
AG13T6g: N-Acetyllactosaminide Beta-1, 3-N-Acetylglucosaminyltransferase, Golgi Apparatus | Uridine-5'-Diphosphate-N-Acetyl-Alpha-D-Glucosamine + Keratan Sulfate I Biosynthesis, Precursor 6 => H+ + Uridine Diphosphate + Keratan Sulfate I Biosynthesis, Precursor 7 | Golgi | 2.4.1.149 | B3GNT4 or B3GNT8 or B4GAT1 or QTGAL or B3GNT8 or B3GNT7 or B3GNT3 or B3GNT2 or B3GNT2 | 10747980, 11042166, 12061784, 12512857, 15560372, 15620693, 9405606
S6T5g: Galactose/N-Acetylglucosamine 6-O-Sulfotransferase, Golgi Apparatus | Keratan Sulfate I Biosynthesis, Precursor 7 + 3'-Phosphoadenylyl Sulfate => H+ + Keratan Sulfate I Biosynthesis, Precursor 8 + Adenosine 3,5-Bismonophosphate | Golgi | - | CHST5 or CHST2 or CHST5 or CHST4 or CHST6 | 10330415, 10491328, 10913333, 11278593, 12403612, 12855678, 9722682
G14T8g: Beta-N-Acetylglucosaminylglycopeptide Beta-1, 4-Galactosyltransferase, Golgi | Uridine-5'-Diphosphate-D-Galactose + Keratan Sulfate I Biosynthesis, Precursor 8 => H+ + Uridine Diphosphate + Keratan Sulfate I Biosynthesis, Precursor 9 | Golgi | 2.4.1.38 | B4GALT3 or B4GALT1 or B4GALT2 or B4GALT2 or B4GALT5 | 12512857, 1903938, 3094506, 3144273, 9405390, 9435216
AG13T7g: N-Acetyllactosaminide Beta-1, 3-N-Acetylglucosaminyltransferase, Golgi Apparatus | Uridine-5'-Diphosphate-N-Acetyl-Alpha-D-Glucosamine + Keratan Sulfate I Biosynthesis, Precursor 9 => H+ + Uridine Diphosphate + Keratan Sulfate I Biosynthesis, Precursor 10 | Golgi | 2.4.1.149 | B3GNT4 or B3GNT8 or B4GAT1 or QTGAL or B3GNT8 or B3GNT7 or B3GNT3 or B3GNT2 or B3GNT2 | 10747980, 11042166, 12061784, 12512857, 15560372, 15620693, 9405606
S6T6g: Galactose/N-Acetylglucosamine 6-O-Sulfotransferase, Golgi Apparatus | Keratan Sulfate I Biosynthesis, Precursor 10 + 3'-Phosphoadenylyl Sulfate => H+ + Keratan Sulfate I Biosynthesis, Precursor 11 + Adenosine 3,5-Bismonophosphate | Golgi | - | CHST5 or CHST2 or CHST5 or CHST4 or CHST6 | 10330415, 10491328, 10913333, 11278593, 12403612, 12855678, 9722682
G14T9g: Beta-N-Acetylglucosaminylglycopeptide Beta-1, 4-Galactosyltransferase, Golgi | Uridine-5'-Diphosphate-D-Galactose + Keratan Sulfate I Biosynthesis, Precursor 11 => H+ + Uridine Diphosphate + Keratan Sulfate I Biosynthesis, Precursor 12 | Golgi | 2.4.1.38 | B4GALT3 or B4GALT1 or B4GALT2 or B4GALT2 or B4GALT5 | 12512857, 1903938, 3094506, 3144273, 9405390, 9435216
AG13T8g: N-Acetyllactosaminide Beta-1, 3-N-Acetylglucosaminyltransferase, Golgi Apparatus | Uridine-5'-Diphosphate-N-Acetyl-Alpha-D-Glucosamine + Keratan Sulfate I Biosynthesis, Precursor 12 => H+ + Uridine Diphosphate + Keratan Sulfate I Biosynthesis, Precursor 13 | Golgi | 2.4.1.149 | B3GNT4 or B3GNT8 or B4GAT1 or QTGAL or B3GNT8 or B3GNT7 or B3GNT3 or B3GNT2 or B3GNT2 | 10747980, 11042166, 12061784, 12512857, 15560372, 15620693, 9405606
S6T7g: Galactose/N-Acetylglucosamine 6-O-Sulfotransferase, Golgi Apparatus | Keratan Sulfate I Biosynthesis, Precursor 13 + 3'-Phosphoadenylyl Sulfate => H+ + Keratan Sulfate I Biosynthesis, Precursor 14 + Adenosine 3,5-Bismonophosphate | Golgi | - | CHST5 or CHST2 or CHST5 or CHST4 or CHST6 | 10330415, 10491328, 10913333, 11278593, 12403612, 12855678, 9722682
G14T10g: Beta-N-Acetylglucosaminylglycopeptide Beta-1, 4-Galactosyltransferase, Golgi | Uridine-5'-Diphosphate-D-Galactose + Keratan Sulfate I Biosynthesis, Precursor 14 => H+ + Uridine Diphosphate + Keratan Sulfate I Biosynthesis, Precursor 15 | Golgi | 2.4.1.38 | B4GALT5 or B4GALT1 or B4GALT3 or B4GALT2 or B4GALT2 | 12512857, 1903938, 3094506, 3144273, 9405390, 9435216
AG13T9g: N-Acetyllactosaminide Beta-1, 3-N-Acetylglucosaminyltransferase, Golgi Apparatus | Uridine-5'-Diphosphate-N-Acetyl-Alpha-D-Glucosamine + Keratan Sulfate I Biosynthesis, Precursor 15 => H+ + Uridine Diphosphate + Keratan Sulfate I Biosynthesis, Precursor 16 | Golgi | 2.4.1.149 | QTGAL or B3GNT4 or B3GNT3 or B3GNT8 or B3GNT2 or B3GNT8 or B3GNT2 or B4GAT1 or B3GNT7 | 10747980, 11042166, 12061784, 12512857, 15560372, 15620693, 9405606
S6T8g: Galactose/N-Acetylglucosamine 6-O-Sulfotransferase, Golgi Apparatus | Keratan Sulfate I Biosynthesis, Precursor 16 + 3'-Phosphoadenylyl Sulfate => H+ + Keratan Sulfate I Biosynthesis, Precursor 17 + Adenosine 3,5-Bismonophosphate | Golgi | - | CHST5 or CHST2 or CHST5 or CHST4 or CHST6 | 10330415, 10491328, 10913333, 11278593, 12403612, 12855678, 9722682
G14T11g: Beta-N-Acetylglucosaminylglycopeptide Beta-1, 4-Galactosyltransferase, Golgi | Uridine-5'-Diphosphate-D-Galactose + Keratan Sulfate I Biosynthesis, Precursor 17 => H+ + Uridine Diphosphate + Keratan Sulfate I Biosynthesis, Precursor 18 | Golgi | 2.4.1.38 | B4GALT3 or B4GALT2 or B4GALT2 or B4GALT1 or B4GALT5 | 12512857, 1903938, 3094506, 3144273, 9405390, 9435216
AG13T10g: N-Acetyllactosaminide Beta-1, 3-N-Acetylglucosaminyltransferase, Golgi Apparatus | Uridine-5'-Diphosphate-N-Acetyl-Alpha-D-Glucosamine + Keratan Sulfate I Biosynthesis, Precursor 18 => H+ + Uridine Diphosphate + Keratan Sulfate I Biosynthesis, Precursor 19 | Golgi | 2.4.1.149 | B3GNT4 or B3GNT2 or B4GAT1 or QTGAL or B3GNT8 or B3GNT7 or B3GNT8 or B3GNT3 or B3GNT2 | 10747980, 11042166, 12061784, 12512857, 15560372, 15620693, 9405606
S6T9g: Galactose/N-Acetylglucosamine 6-O-Sulfotransferase, Golgi Apparatus | Keratan Sulfate I Biosynthesis, Precursor 19 + 3'-Phosphoadenylyl Sulfate => H+ + Keratan Sulfate I Biosynthesis, Precursor 20 + Adenosine 3,5-Bismonophosphate | Golgi | 2.8.2.17 | CHST5 or CHST2 or CHST5 or CHST4 or CHST6 | 10330415, 10491328, 10913333, 11278593, 12403612, 12855678, 9722682
G14T12g: Beta-N-Acetylglucosaminylglycopeptide Beta-1, 4-Galactosyltransferase, Golgi | Uridine-5'-Diphosphate-D-Galactose + Keratan Sulfate I Biosynthesis, Precursor 20 => H+ + Uridine Diphosphate + Keratan Sulfate I Biosynthesis, Precursor 21 | Golgi | 2.4.1.38 | B4GALT3 or B4GALT1 or B4GALT2 or B4GALT2 or B4GALT5 | 12512857, 1903938, 3094506, 3144273, 9405390, 9435216
AG13T11g: N-Acetyllactosaminide Beta-1, 3-N-Acetylglucosaminyltransferase, Golgi Apparatus | Uridine-5'-Diphosphate-N-Acetyl-Alpha-D-Glucosamine + Keratan Sulfate I Biosynthesis, Precursor 21 => H+ + Uridine Diphosphate + Keratan Sulfate I Biosynthesis, Precursor 22 | Golgi | 2.4.1.149 | B3GNT4 or B3GNT8 or B4GAT1 or QTGAL or B3GNT8 or B3GNT7 or B3GNT3 or B3GNT2 or B3GNT2 | 10747980, 11042166, 12061784, 12512857, 15560372, 15620693, 9405606
S6T10g: Galactose/N-Acetylglucosamine 6-O-Sulfotransferase, Golgi Apparatus | Keratan Sulfate I Biosynthesis, Precursor 22 + 3'-Phosphoadenylyl Sulfate => H+ + Keratan Sulfate I Biosynthesis, Precursor 23 + Adenosine 3,5-Bismonophosphate | Golgi | 2.8.2.23 | CHST5 or CHST2 or CHST5 or CHST4 or CHST6 | 10330415, 10491328, 10913333, 11278593, 12403612, 12855678, 9722682
G14T13g: Beta-N-Acetylglucosaminylglycopeptide Beta-1, 4-Galactosyltransferase, Golgi | Uridine-5'-Diphosphate-D-Galactose + Keratan Sulfate I Biosynthesis, Precursor 23 => H+ + Uridine Diphosphate + Keratan Sulfate I Biosynthesis, Precursor 24 | Golgi | 2.4.1.38 | B4GALT3 or B4GALT1 or B4GALT2 or B4GALT2 or B4GALT5 | 12512857, 1903938, 3094506, 3144273, 9405390, 9435216
AG13T12g: N-Acetyllactosaminide Beta-1, 3-N-Acetylglucosaminyltransferase, Golgi Apparatus | Uridine-5'-Diphosphate-N-Acetyl-Alpha-D-Glucosamine + Keratan Sulfate I Biosynthesis, Precursor 24 => H+ + Uridine Diphosphate + Keratan Sulfate I Biosynthesis, Precursor 25 | Golgi | 2.4.1.149 | B3GNT4 or B3GNT8 or B4GAT1 or QTGAL or B3GNT8 or B3GNT7 or B3GNT3 or B3GNT2 or B3GNT2 | 10747980, 11042166, 12061784, 12512857, 15560372, 15620693, 9405606
S6T11g: Galactose/N-Acetylglucosamine 6-O-Sulfotransferase, Golgi Apparatus | Keratan Sulfate I Biosynthesis, Precursor 25 + 3'-Phosphoadenylyl Sulfate => H+ + Keratan Sulfate I Biosynthesis, Precursor 26 + Adenosine 3,5-Bismonophosphate | Golgi | 3.1.6.15 | CHST5 or CHST2 or CHST5 or CHST4 or CHST6 | 10330415, 10491328, 10913333, 11278593, 12403612, 12855678, 9722682
G14T14g: Beta-N-Acetylglucosaminylglycopeptide Beta-1, 4-Galactosyltransferase, Golgi | Uridine-5'-Diphosphate-D-Galactose + Keratan Sulfate I Biosynthesis, Precursor 26 => H+ + Uridine Diphosphate + Keratan Sulfate I Biosynthesis, Precursor 27 | Golgi | 2.4.1.38 | B4GALT3 or B4GALT2 or B4GALT2 or B4GALT1 or B4GALT5 | 12512857, 1903938, 3094506, 3144273, 9405390, 9435216
AG13T13g: N-Acetyllactosaminide Beta-1, 3-N-Acetylglucosaminyltransferase, Golgi Apparatus | Uridine-5'-Diphosphate-N-Acetyl-Alpha-D-Glucosamine + Keratan Sulfate I Biosynthesis, Precursor 27 => H+ + Uridine Diphosphate + Keratan Sulfate I Biosynthesis, Precursor 28 | Golgi | 2.4.1.149 | B3GNT4 or B3GNT8 or B4GAT1 or QTGAL or B3GNT8 or B3GNT7 or B3GNT3 or B3GNT2 or B3GNT2 | 10747980, 11042166, 12061784, 12512857, 15560372, 15620693, 9405606
S6T12g: Galactose/N-Acetylglucosamine 6-O-Sulfotransferase, Golgi Apparatus | Keratan Sulfate I Biosynthesis, Precursor 28 + 3'-Phosphoadenylyl Sulfate => H+ + Keratan Sulfate I Biosynthesis, Precursor 29 + Adenosine 3,5-Bismonophosphate | Golgi | 3.1.6.15 | CHST5 or CHST2 or CHST4 or CHST6 or CHST5 | 10330415, 10491328, 10913333, 11278593, 12403612, 12855678, 9722682
G14T15g: Beta-N-Acetylglucosaminylglycopeptide Beta-1, 4-Galactosyltransferase, Golgi | Uridine-5'-Diphosphate-D-Galactose + Keratan Sulfate I Biosynthesis, Precursor 29 => H+ + Uridine Diphosphate + Keratan Sulfate I Biosynthesis, Precursor 30 | Golgi | 2.4.1.38 | B4GALT3 or B4GALT1 or B4GALT2 or B4GALT2 or B4GALT5 | 12512857, 1903938, 3094506, 3144273, 9405390, 9435216
AG13T14g: N-Acetyllactosaminide Beta-1, 3-N-Acetylglucosaminyltransferase, Golgi Apparatus | Uridine-5'-Diphosphate-N-Acetyl-Alpha-D-Glucosamine + Keratan Sulfate I Biosynthesis, Precursor 30 => H+ + Uridine Diphosphate + Keratan Sulfate I Biosynthesis, Precursor 31 | Golgi | 2.4.1.149 | B3GNT4 or B3GNT8 or B4GAT1 or QTGAL or B3GNT8 or B3GNT7 or B3GNT3 or B3GNT2 or B3GNT2 | 10747980, 11042166, 12061784, 12512857, 15560372, 15620693, 9405606
S6T13g: Galactose/N-Acetylglucosamine 6-O-Sulfotransferase, Golgi Apparatus | Keratan Sulfate I Biosynthesis, Precursor 31 + 3'-Phosphoadenylyl Sulfate => H+ + Keratan Sulfate I Biosynthesis, Precursor 32 + Adenosine 3,5-Bismonophosphate | Golgi | 3.1.6.15 | CHST6 or CHST4 or CHST5 or CHST5 or CHST2 | 10330415, 10491328, 10913333, 11278593, 12403612, 12855678, 9722682
G14T16g: Beta-N-Acetylglucosaminylglycopeptide Beta-1, 4-Galactosyltransferase, Golgi | Uridine-5'-Diphosphate-D-Galactose + Keratan Sulfate I Biosynthesis, Precursor 32 => H+ + Uridine Diphosphate + Keratan Sulfate I Biosynthesis, Precursor 33 | Golgi | 2.4.1.38 | B4GALT3 or B4GALT1 or B4GALT2 or B4GALT2 or B4GALT5 | 12512857, 1903938, 3094506, 3144273, 9405390, 9435216
AG13T15g: N-Acetyllactosaminide Beta-1, 3-N-Acetylglucosaminyltransferase, Golgi Apparatus | Uridine-5'-Diphosphate-N-Acetyl-Alpha-D-Glucosamine + Keratan Sulfate I Biosynthesis, Precursor 33 => H+ + Uridine Diphosphate + Keratan Sulfate I Biosynthesis, Precursor 34 | Golgi | 2.4.1.149 | B3GNT4 or B3GNT8 or B4GAT1 or QTGAL or B3GNT8 or B3GNT7 or B3GNT3 or B3GNT2 or B3GNT2 | 10747980, 11042166, 12061784, 12512857, 15560372, 15620693, 9405606
S6T14g: Galactose/N-Acetylglucosamine 6-O-Sulfotransferase, Golgi Apparatus | Keratan Sulfate I Biosynthesis, Precursor 34 + 3'-Phosphoadenylyl Sulfate => H+ + Keratan Sulfate I Biosynthesis, Precursor 35 + Adenosine 3,5-Bismonophosphate | Golgi | 2.8.2.5 | CHST5 or CHST2 or CHST5 or CHST4 or CHST6 | 10330415, 10491328, 10913333, 11278593, 12403612, 12855678, 9722682
G14T17g: Beta-N-Acetylglucosaminylglycopeptide Beta-1, 4-Galactosyltransferase, Golgi | Uridine-5'-Diphosphate-D-Galactose + Keratan Sulfate I Biosynthesis, Precursor 35 => H+ + Uridine Diphosphate + Keratan Sulfate I Biosynthesis, Precursor 36 | Golgi | 2.4.1.38 | B4GALT3 or B4GALT2 or B4GALT2 or B4GALT1 or B4GALT5 | 12512857, 1903938, 3094506, 3144273, 9405390, 9435216
S6T15g: Galactose/N-Acetylglucosamine 6-O-Sulfotransferase, Golgi Apparatus | Keratan Sulfate I Biosynthesis, Precursor 36 + 3'-Phosphoadenylyl Sulfate => H+ + Adenosine 3,5-Bismonophosphate + Keratan Sulfate I | Golgi | 2.8.2.5 | CHST1 or CHST3 | 12403612, 8991509, 9405439, 9714738

Genes: B3GNT4, B3GNT2, B4GAT1, QTGAL, B3GNT8, B3GNT7, B3GNT3, B4GALT5, B4GALT1, B4GALT3, B4GALT2, ST3GAL4, ST3GAL1, ST3GAL2, ST3GAL3, CHST5, CHST2, CHST4, CHST6, CHST1, CHST3